PWY-8328 in Brevundimonas naejangsanensis
Subsystem of Brevundimonas-naejangsanensis (paromita98/RECONSTRUCTION-OF-GENOME-SCALE-METABOLIC-MODEL), a genome-scale metabolic model of Brevundimonas naejangsanensis. It holds 3 reactions and 1 gene.

1. Acetate:CoA ligase (AMP-forming) (rxn00175_c0), EC 6.2.1.1
   ATP + CoA + Acetate -> PPi + H+ + AMP + Acetyl-CoA  (cytosol)
   Genes: NZ_CP032707_1_1625124_1623208
   KEGG R00235; MetaNetX MNXR95413

2. ATP:acetate adenylyltransferase (rxn00226_c0), EC 6.2.1.1
   ATP + Acetate -> PPi + Acetyl adenylate  (cytosol)
   Genes: NZ_CP032707_1_1625124_1623208
   KEGG R00316; MetaNetX MNXR105307

3. acetyl adenylate:CoA acetyltransferase (rxn00176_c0), EC 6.2.1.1
   CoA + Acetyl adenylate -> H+ + AMP + Acetyl-CoA  (cytosol)
   Genes: NZ_CP032707_1_1625124_1623208
   KEGG R00236; MetaNetX MNXR105304